tropane alkaloids biosynthesis in an organism or community that the file does not name
Subsystem of filtered-Reactions.tbl (DriesClose/Validation-PaRMMoSaHN), a genome-scale metabolic model of an organism or community that the file does not name. It holds 9 reactions and 3 genes.

reaction | equation | compartment | EC | gene rule | PMID
rxn00997_c0: Phenyllactate:NAD+ oxidoreductase | NAD + PLCT ⇌ H+ + NADH + Phenylpyruvate | cytosol | 1.1.1.110, 1.1.1.222 | EGBHEG_21415 | -
rxn00998_c0: Phenyllactate:NADP+ oxidoreductase | NADP + PLCT ⇌ H+ + NADPH + Phenylpyruvate | cytosol | 1.1.1.110, 1.1.1.222 | EGBHEG_21415 | -
rxn01447_c0: Indolelactate:NAD+ oxidoreductase | NAD + Indolelactate ⇌ H+ + NADH + Indolepyruvate | cytosol | 1.1.1.110, 1.1.1.222 | EGBHEG_21415 | -
rxn02033_c0: pseudotropine:NADP+ 3-oxidoreductase | NADP + Tropine ⇌ H+ + NADPH + Tropinone | cytosol | 1.1.1.206 | EGBHEG_13650 or EGBHEG_13680 | -
rxn04565_c0: pseudotropine:NADP+ 3-oxidoreductase | H+ + NADPH + Tropinone ⇌ NADP + Pseudotropine | cytosol | 1.1.1.206 | EGBHEG_13650 or EGBHEG_13680 | -
rxn02392_c0: 4-hydroxyphenyllactate:NAD+ oxidoreductase | NAD + HPL ⇌ H+ + NADH + p-hydroxyphenylpyruvate | cytosol | 1.1.1.110, 1.1.1.222 | EGBHEG_21415 | -
rxn02393_c0: (R)-3-(4-hydroxyphenyl)lactate:NAD+ 2-oxidoreductase | NAD + (R)-3-(4-Hydroxyphenyl)lactate ⇌ H+ + NADH + p-hydroxyphenylpyruvate | cytosol | 1.1.1.110, 1.1.1.222 | EGBHEG_21415 | -
rxn02394_c0: 4-Hydroxyphenyllactate:NADP+ oxidoreductase | NADP + HPL ⇌ H+ + NADPH + p-hydroxyphenylpyruvate | cytosol | 1.1.1.110, 1.1.1.222 | EGBHEG_21415 | -
rxn02395_c0: (R)-3-(4-hydroxyphenyl)lactate:NADP+ 2-oxidoreductase | NADP + (R)-3-(4-Hydroxyphenyl)lactate ⇌ H+ + NADPH + p-hydroxyphenylpyruvate | cytosol | 1.1.1.110, 1.1.1.222 | EGBHEG_21415 | -

Genes: EGBHEG_21415, EGBHEG_13650, EGBHEG_13680